palmitate biosynthesis II (type II fatty acid synthase) in an organism or community that the file does not name
Subsystem of ecoli_k12 (kshitijtandon/fisabio-gapseq-workshop), a genome-scale metabolic model of an organism or community that the file does not name. It holds 96 reactions and 12 genes.

reaction | equation | compartment | EC | gene rule | PMID
rxn00873_c0: Butanoate:CoA ligase (AMP-forming) | ATP + CoA + Butyrate => PPi + H+ + AMP + Butyryl-CoA | cytosol | 6.2.1.2, 6.2.1.3 | NP_414579.4 or NP_416319.1 | -
rxn00947_c0: Palmitate:CoA ligase (AMP-forming) | ATP + CoA + Palmitate => PPi + H+ + AMP + Palmitoyl-CoA | cytosol | 6.2.1.2, 6.2.1.3 | NP_414579.4 or NP_416319.1 | -
rxn05247_c0: FACOAL140(ISO) | ATP + CoA + fa1 => PPi + AMP + fa1coa | cytosol | 6.2.1.2, 6.2.1.3 | NP_414579.4 or NP_416319.1 | -
rxn05248_c0: FACOAL150(anteiso) | ATP + CoA + fa4 => PPi + AMP + fa4coa | cytosol | 6.2.1.2, 6.2.1.3 | NP_414579.4 or NP_416319.1 | -
rxn05249_c0: FACOAL150(ISO) | ATP + CoA + fa3 => PPi + AMP + fa3coa | cytosol | 6.2.1.2, 6.2.1.3 | NP_414579.4 or NP_416319.1 | -
rxn05250_c0: FACOAL160(ISO) | ATP + CoA + fa6 => PPi + AMP + fa6coa | cytosol | 6.2.1.2, 6.2.1.3 | NP_414579.4 or NP_416319.1 | -
rxn05251_c0: FACOAL170(anteiso) | ATP + CoA + fa12 => PPi + AMP + fa12coa | cytosol | 6.2.1.2, 6.2.1.3 | NP_414579.4 or NP_416319.1 | -
rxn05252_c0: FACOAL170(ISO) | ATP + CoA + fa11 => PPi + AMP + fa11coa | cytosol | 6.2.1.2, 6.2.1.3 | NP_414579.4 or NP_416319.1 | -
rxn05324_c0: Dodecanoyl-[acyl-carrier protein]:malonyl-CoA C-acyltransferase(decarboxylating, oxoacyl- and enoyl-reducing) | H+ + NADH + (2E)-Dodecenoyl-[acp] => NAD + Dodecanoyl-ACP | cytosol | 1.3.1.9 | NP_414579.4 or NP_416216.5 or NP_416319.1 or NP_415804.1 | -
rxn05345_c0: dodecanoyl-[acyl-carrier-protein]:malonyl-[acyl-carrier-protein] C-acyltransferase (decarboxylating) | H+ + Dodecanoyl-ACP + Malonyl-acyl-carrierprotein- => CO2 + 3-oxotetradecanoyl-acp + ACP | cytosol | 2.3.1.180 | NP_414579.4 or NP_416216.5 or NP_416319.1 or NP_415609.1 or NP_415613.1 or NP_416826.1 | -
rxn05342_c0: (3R)-3-Hydroxytetradecanoyl-[acyl-carrier-protein]:NADP+ oxidoreductase | NADP + HMA <=> H+ + NADPH + 3-oxotetradecanoyl-acp | cytosol | 1.1.1.100 | NP_414579.4 or NP_416216.5 or NP_416319.1 or NP_415611.1 | -
rxn06556_c0: Dodecanoyl-[acyl-carrier-protein] hydrolase | H2O + Dodecanoyl-ACP => H+ + ACP + ddca | cytosol | 3.1.2.14 | NP_415027.1 or NP_417926.1 | -
rxn09452_c0: acyl-coenzyme A ligase | ATP + CoA + ddca => PPi + H+ + AMP + Lauroyl-CoA | cytosol | 6.2.1.2, 6.2.1.3 | NP_414579.4 or NP_416319.1 | -
rxn05329_c0: (3R)-3-Hydroxybutanoyl-[acyl-carrier-protein] hydro-lyase | (R)-3-Hydroxybutanoyl-[acyl-carrier protein] => H2O + But-2-enoyl-[acyl-carrier protein] | cytosol | 4.2.1.59, 4.2.1.58, 4.2.1.60, 4.2.1.61 | NP_414722.1 or NP_415474.1 | -
rxn05322_c0: Butyryl-[acyl-carrier protein]:malonyl-CoA C-acyltransferase(decarboxylating, oxoacyl- and enoyl-reducing) | H+ + NADH + But-2-enoyl-[acyl-carrier protein] => NAD + Butyryl-ACP | cytosol | 1.3.1.9 | NP_414579.4 or NP_416216.5 or NP_416319.1 or NP_415804.1 | -
rxn05346_c0: butyryl-[acyl-carrier protein]:malonyl-[acyl-carrier-protein] C-acyltransferase (decarboxylating) | H+ + Butyryl-ACP + Malonyl-acyl-carrierprotein- => CO2 + 3-Oxohexanoyl-[acp] + ACP | cytosol | 2.3.1.180 | NP_414579.4 or NP_416216.5 or NP_416319.1 or NP_415609.1 or NP_415613.1 or NP_416826.1 | -
rxn05337_c0: (3R)-3-Hydroxyhexanoyl-[acyl-carrier-protein]:NADP+ oxidoreductase | NADP + D-3-Hydroxyhexanoyl-[acp] <=> H+ + NADPH + 3-Oxohexanoyl-[acp] | cytosol | 1.1.1.100 | NP_414579.4 or NP_416216.5 or NP_416319.1 or NP_415611.1 | -
rxn07981_c0: 3-hydroxyacyl-[acyl-carrier-protein] dehydratase (n-C4:0) | (R)-3-Hydroxyacyl-[acyl-carrier protein] <=> H2O + But-2-enoyl-[acyl-carrier protein] | cytosol | 4.2.1.59, 4.2.1.58, 4.2.1.60, 4.2.1.61 | NP_414722.1 or NP_415474.1 | -
rxn05330_c0: (3R)-3-Hydroxybutanoyl-[acyl-carrier-protein] hydro-lyase | D-3-Hydroxyhexanoyl-[acp] <=> H2O + (2E)-Hexenoyl-[acp] | cytosol | 4.2.1.59, 4.2.1.58, 4.2.1.60, 4.2.1.61 | NP_414579.4 or NP_416216.5 or NP_416319.1 or NP_414722.1 or NP_415474.1 | -
rxn05326_c0: Hexanoyl-[acyl-carrier protein]:malonyl-CoA C-acyltransferase(decarboxylating, oxoacyl- and enoyl-reducing) | H+ + NADH + (2E)-Hexenoyl-[acp] => NAD + Hexanoyl-ACP | cytosol | 1.3.1.9 | NP_414579.4 or NP_416216.5 or NP_416319.1 or NP_415804.1 | -
rxn05350_c0: hexanoyl-[acyl-carrier protein]:malonyl-[acyl-carrier-protein] C-acyltransferase (decarboxylating) | H+ + Hexanoyl-ACP + Malonyl-acyl-carrierprotein- => CO2 + 3-oxooctanoyl-acp + ACP | cytosol | 2.3.1.180 | NP_414579.4 or NP_416216.5 or NP_416319.1 or NP_415609.1 or NP_415613.1 or NP_416826.1 | -
rxn05341_c0: (3R)-3-Hydroxyoctanoyl-[acyl-carrier-protein]:NADP+ oxidoreductase | NADP + (R)-3-Hydroxyoctanoyl-[acyl-carrier protein] <=> H+ + NADPH + 3-oxooctanoyl-acp | cytosol | 1.1.1.100 | NP_414579.4 or NP_416216.5 or NP_416319.1 or NP_415611.1 | -
rxn05332_c0: (3R)-3-Hydroxypalmitoyl-[acyl-carrier-protein] hydro-lyase | R-3-hydroxypalmitoyl-acyl-carrierprotein- <=> H2O + (2E)-Hexadecenoyl-[acp] | cytosol | 4.2.1.59, 4.2.1.58, 4.2.1.60, 4.2.1.61 | NP_414579.4 or NP_416216.5 or NP_416319.1 or NP_414722.1 or NP_415474.1 | -
rxn05328_c0: Hexadecanoyl-[acyl-carrier protein]:malonyl-CoA C-acyltransferase(decarboxylating, oxoacyl- and enoyl-reducing) | H+ + NADH + (2E)-Hexadecenoyl-[acp] => NAD + hexadecanoyl-acp | cytosol | 1.3.1.9 | NP_414579.4 or NP_416216.5 or NP_416319.1 or NP_415804.1 | -
rxn08392_c0: trans hexadecenoyl-[acp] reductase | H+ + NADH + (2E)-Hexadecenoyl-[acp] => NAD + Palmitoyl-ACP | cytosol | 1.3.1.9 | NP_415804.1 | -
rxn08001_c0: 3-oxoacyl-[acyl-carrier-protein] synthase (n-C18:0) | H+ + Malonyl-acyl-carrierprotein- + Palmitoyl-ACP => CO2 + ACP + 3-Oxooctadecanoyl-[acyl-carrier protein] | cytosol | 2.3.1.41 | NP_415613.1 or NP_416826.1 | -
rxn07992_c0: 3-oxoacyl-[acyl-carrier-protein] reductase (n-C18:0) | H+ + NADPH + 3-Oxooctadecanoyl-[acyl-carrier protein] <=> NADP + R-3-Hydroxyoctadecanoyl-acyl-carrierprotein- | cytosol | 1.1.1.100 | NP_415611.1 | -
rxn07979_c0: 3-hydroxyacyl-[acyl-carrier-protein] dehydratase (n-C18:0) | R-3-Hydroxyoctadecanoyl-acyl-carrierprotein- => H2O + trans-octadec-2-enoyl-[acyl-carrier protein] | cytosol | 4.2.1.59, 4.2.1.58, 4.2.1.60, 4.2.1.61 | NP_414722.1 or NP_415474.1 | -
rxn05334_c0: (3R)-3-Hydroxybutanoyl-[acyl-carrier-protein] hydro-lyase | (R)-3-Hydroxyoctanoyl-[acyl-carrier protein] => H2O + (2E)-Octenoyl-[acp] | cytosol | 4.2.1.59, 4.2.1.58, 4.2.1.60, 4.2.1.61 | NP_414579.4 or NP_416216.5 or NP_416319.1 or NP_414722.1 or NP_415474.1 | -
rxn05325_c0: Octanoyl-[acyl-carrier protein]:malonyl-CoA C-acyltransferase(decarboxylating, oxoacyl- and enoyl-reducing) | H+ + NADH + (2E)-Octenoyl-[acp] => NAD + Octanoyl-ACP | cytosol | 1.3.1.9 | NP_414579.4 or NP_416216.5 or NP_416319.1 or NP_415804.1 | -
rxn05343_c0: Octanoyl-[acyl-carrier protein]:malonyl-[acyl-carrier-protein] C-acyltransferase (decarboxylating) | H+ + Octanoyl-ACP + Malonyl-acyl-carrierprotein- => CO2 + 3-oxodecanoyl-acp + ACP | cytosol | 2.3.1.180 | NP_414579.4 or NP_416216.5 or NP_416319.1 or NP_415609.1 or NP_415613.1 or NP_416826.1 | -
rxn05338_c0: (3R)-3-Hydroxydecanoyl-[acyl-carrier-protein]:NADP+ oxidoreductase | H+ + NADPH + 3-oxodecanoyl-acp => NADP + (R)-3-Hydroxydecanoyl-[acyl-carrier protein] | cytosol | 1.1.1.100 | NP_414579.4 or NP_416216.5 or NP_416319.1 or NP_415611.1 | -
rxn05333_c0: (3R)-3-Hydroxybutanoyl-[acyl-carrier-protein] hydro-lyase | (R)-3-Hydroxydecanoyl-[acyl-carrier protein] <=> H2O + (2E)-Decenoyl-[acp] | cytosol | 4.2.1.59, 4.2.1.58, 4.2.1.60, 4.2.1.61 | NP_414579.4 or NP_416216.5 or NP_416319.1 or NP_414722.1 or NP_415474.1 | -
rxn05327_c0: Decanoyl-[acyl-carrier protein]:malonyl-CoA C-acyltransferase(decarboxylating, oxoacyl- and enoyl-reducing) | H+ + NADH + (2E)-Decenoyl-[acp] => NAD + Decanoyl-ACP | cytosol | 1.3.1.9 | NP_414579.4 or NP_416216.5 or NP_416319.1 or NP_415804.1 | -
rxn05348_c0: Decanoyl-[acyl-carrier protein]:malonyl-[acyl-carrier-protein] C-acyltransferase (decarboxylating) | H+ + Decanoyl-ACP + Malonyl-acyl-carrierprotein- => CO2 + 3-oxododecanoyl-acp + ACP | cytosol | 2.3.1.180 | NP_414579.4 or NP_416216.5 or NP_416319.1 or NP_415609.1 or NP_415613.1 or NP_416826.1 | -
rxn05340_c0: (3R)-3-Hydroxydodecanoyl-[acyl-carrier-protein]:NADP+ oxidoreductase | NADP + D-3-Hydroxydodecanoyl-[acp] <=> H+ + NADPH + 3-oxododecanoyl-acp | cytosol | 1.1.1.100 | NP_414579.4 or NP_416216.5 or NP_416319.1 or NP_415611.1 | -
rxn08433_c0: fatty-acyl-ACP hydrolase | H2O + Decanoyl-ACP => H+ + ACP + Decanoate | cytosol | 3.1.2.14 | NP_415027.1 | -
rxn09453_c0: fatty-acid--CoA ligase (decanoate), peroxisomal | ATP + CoA + Decanoate => PPi + H+ + AMP + Decanoyl-CoA | cytosol | 6.2.1.2, 6.2.1.3 | NP_414579.4 or NP_416319.1 | -
rxn08438_c0: fatty-acyl-ACP hydrolase | H2O + Octanoyl-ACP => H+ + ACP + octanoate | cytosol | 3.1.2.14 | NP_415027.1 | -
rxn09444_c0: octanoyl-CoA ligase | ATP + CoA + octanoate => PPi + H+ + AMP + Octanoyl-CoA | cytosol | 6.2.1.2, 6.2.1.3 | NP_414579.4 or NP_416319.1 | -
rxn05335_c0: (3R)-3-Hydroxypalmitoyl-[acyl-carrier-protein] hydro-lyase | HMA <=> H2O + (2E)-Tetradecenoyl-[acp] | cytosol | 4.2.1.59, 4.2.1.58, 4.2.1.60, 4.2.1.61 | NP_414579.4 or NP_416216.5 or NP_416319.1 or NP_414722.1 or NP_415474.1 | -
rxn05323_c0: Tetradecanoyl-[acyl-carrier protein]:malonyl-CoA C-acyltransferase(decarboxylating, oxoacyl- and enoyl-reducing) | H+ + NADH + (2E)-Tetradecenoyl-[acp] => NAD + Myristoyl-ACP | cytosol | 1.3.1.9 | NP_414579.4 or NP_416216.5 or NP_416319.1 or NP_415804.1 | -
rxn05344_c0: Tetradecanoyl-[acyl-carrier protein]:malonyl-[acyl-carrier-protein] C-acyltransferase (decarboxylating) | H+ + Myristoyl-ACP + Malonyl-acyl-carrierprotein- => CO2 + 3-oxohexadecanoyl-acp + ACP | cytosol | 2.3.1.180 | NP_414579.4 or NP_416216.5 or NP_416319.1 or NP_415609.1 or NP_415613.1 or NP_416826.1 | -
rxn05336_c0: (3R)-3-Hydroxypalmitoyl-[acyl-carrier-protein]:NADP+ oxidoreductase | NADP + R-3-hydroxypalmitoyl-acyl-carrierprotein- <=> H+ + NADPH + 3-oxohexadecanoyl-acp | cytosol | 1.1.1.100 | NP_414579.4 or NP_416216.5 or NP_416319.1 or NP_415611.1 | -
rxn08434_c0: fatty-acyl-ACP hydrolase | H2O + Myristoyl-ACP => H+ + ACP + Myristic acid | cytosol | 3.1.2.14 | NP_415027.1 | -
rxn05736_c0: acyl-coenzyme A ligase | ATP + CoA + Myristic acid => PPi + H+ + AMP + Myristoyl-CoA | cytosol | 6.2.1.2, 6.2.1.3 | NP_414579.4 or NP_416319.1 | -
rxn05339_c0: (3R)-3-Hydroxybutanoyl-[acyl-carrier protein]:NADP+ oxidoreductase | NADP + (R)-3-Hydroxybutanoyl-[acyl-carrier protein] <=> H+ + NADPH + Acetoacetyl-ACP | cytosol | 1.1.1.100 | NP_414579.4 or NP_416216.5 or NP_416319.1 or NP_415611.1 | -
rxn05994_c0: acyl-[acyl-carrier-protein]:NAD+ oxidoreductase | H+ + NADH + trans-2,3-Dehydroacyl-[acyl-carrier protein] => NAD + Acyl-[acyl-carrier protein] | cytosol | 1.3.1.9 | NP_415804.1 | -
rxn06698_c0: (3R)-3-Hydroxypalmitoyl-[acyl-carrier protein] hydro-lyase | R-3-hydroxypalmitoyl-acyl-carrierprotein- <=> H2O + 2-Hexadecenoyl-[acyl-carrier protein] | cytosol | 4.2.1.59, 4.2.1.58, 4.2.1.60, 4.2.1.61 | NP_414722.1 or NP_415474.1 | -
rxn07579_c0: rxn07579 | H+ + NADH + (2E)-Octadecenoyl-[acp] => NAD + Stearoyl-[acyl-carrier protein] | cytosol | 1.3.1.9 | NP_415804.1 | -
rxn34724_c0: RXN-9548 | H2O + Stearoyl-[acyl-carrier protein] => H+ + ACP + ocdca | cytosol | 3.1.2.14 | NP_415027.1 | -
rxn09449_c0: acyl-coenzyme A ligase | ATP + CoA + ocdca => PPi + H+ + AMP + strcoa | cytosol | 6.2.1.2, 6.2.1.3 | NP_414579.4 or NP_416319.1 | -
rxn07997_c0: 3-oxoacyl-[acyl-carrier-protein] synthase (n-C12:1) | H+ + Malonyl-acyl-carrierprotein- + cis-dec-3-enoyl-[acyl-carrier protein] => CO2 + ACP + 3-oxo-cis-dodec-5-enoyl-[acyl-carrier protein] | cytosol | 2.3.1.41 | NP_415613.1 or NP_416826.1 | -
rxn07987_c0: 3-oxoacyl-[acyl-carrier-protein] reductase (n-C12:1) | H+ + NADPH + 3-oxo-cis-dodec-5-enoyl-[acyl-carrier protein] <=> NADP + (R)-3-hydroxy-cis-dodec-5-enoyl-[acyl-carrier protein] | cytosol | 1.1.1.100 | NP_415611.1 | -
rxn07976_c0: 3-hydroxyacyl-[acyl-carrier-protein] dehydratase (n-C12:1) | (R)-3-hydroxy-cis-dodec-5-enoyl-[acyl-carrier protein] => H2O + trans-3-cis-5-dodecenoyl-[acyl-carrier protein] | cytosol | 4.2.1.59, 4.2.1.58, 4.2.1.60, 4.2.1.61 | NP_414722.1 or NP_415474.1 | -
rxn08386_c0: enoyl-[acyl-carrier-protein] reductase (NADH) (n-C12:1) | H+ + NADH + trans-3-cis-5-dodecenoyl-[acyl-carrier protein] <=> NAD + cis-dodec-5-enoyl-[acyl-carrier protein] | cytosol | 1.3.1.9 | NP_415804.1 | -
rxn07998_c0: 3-oxoacyl-[acyl-carrier-protein] synthase (n-C14:1) | H+ + Malonyl-acyl-carrierprotein- + cis-dodec-5-enoyl-[acyl-carrier protein] => CO2 + ACP + 3-oxo-cis-myristol-7-eoyl-[acyl-carrier protein] | cytosol | 2.3.1.41 | NP_415613.1 or NP_416826.1 | -
rxn07989_c0: 3-oxoacyl-[acyl-carrier-protein] reductase (n-C14:1) | H+ + NADPH + 3-oxo-cis-myristol-7-eoyl-[acyl-carrier protein] <=> NADP + (R)-3-hydroxy-cis-myristol-7-eoyl-[acyl-carrier protein] | cytosol | 1.1.1.100 | NP_415611.1 | -
rxn07977_c0: 3-hydroxyacyl-[acyl-carrier-protein] dehydratase (n-C14:1) | (R)-3-hydroxy-cis-myristol-7-eoyl-[acyl-carrier protein] => H2O + trans-3-cis-7-myristoleoyl-[acyl-carrier protein] | cytosol | 4.2.1.59, 4.2.1.58, 4.2.1.60, 4.2.1.61 | NP_414722.1 or NP_415474.1 | -
rxn08390_c0: enoyl-[acyl-carrier-protein] reductase (NADH) (n-C14:1) | H+ + NADH + trans-3-cis-7-myristoleoyl-[acyl-carrier protein] <=> NAD + Tetradecenoyl-ACP | cytosol | 1.3.1.9 | NP_415804.1 | -
rxn08000_c0: 3-oxoacyl-[acyl-carrier-protein] synthase (n-C16:1) | H+ + Malonyl-acyl-carrierprotein- + Tetradecenoyl-ACP => CO2 + ACP + 3-oxo-cis-palm-9-eoyl-[acyl-carrier protein] | cytosol | 2.3.1.41 | NP_415613.1 or NP_416826.1 | -
rxn07991_c0: 3-oxoacyl-[acyl-carrier-protein] reductase (n-C16:1) | H+ + NADPH + 3-oxo-cis-palm-9-eoyl-[acyl-carrier protein] <=> NADP + (R)-3-hydroxy-cis-palm-9-eoyl-[acyl-carrier protein] | cytosol | 1.1.1.100 | NP_415611.1 | -
rxn07978_c0: 3-hydroxyacyl-[acyl-carrier-protein] dehydratase (n-C16:1) | (R)-3-hydroxy-cis-palm-9-eoyl-[acyl-carrier protein] => H2O + trans-3-cis-9-palmitoleoyl-[acyl-carrier protein] | cytosol | 4.2.1.59, 4.2.1.58, 4.2.1.60, 4.2.1.61 | NP_414722.1 or NP_415474.1 | -
rxn08394_c0: enoyl-[acyl-carrier-protein] reductase (NADH) (n-C16:1) | H+ + NADH + trans-3-cis-9-palmitoleoyl-[acyl-carrier protein] <=> NAD + Hexadecenoyl-ACP | cytosol | 1.3.1.9 | NP_415804.1 | -
rxn08002_c0: 3-oxoacyl-[acyl-carrier-protein] synthase (n-C18:1) | H+ + Malonyl-acyl-carrierprotein- + Hexadecenoyl-ACP => CO2 + ACP + 3-oxo-cis-vacc-11-enoyl-[acyl-carrier protein] | cytosol | 2.3.1.41 | NP_415613.1 or NP_416826.1 | -
rxn07993_c0: 3-oxoacyl-[acyl-carrier-protein] reductase (n-C18:1) | H+ + NADPH + 3-oxo-cis-vacc-11-enoyl-[acyl-carrier protein] <=> NADP + (R)-3-hydroxy-cis-vacc-11-enoyl-[acyl-carrier protein] | cytosol | 1.1.1.100 | NP_415611.1 | -
rxn07980_c0: 3-hydroxyacyl-[acyl-carrier-protein] dehydratase (n-C18:1) | (R)-3-hydroxy-cis-vacc-11-enoyl-[acyl-carrier protein] => H2O + trans-3-cis-11-vacceoyl-[acyl-carrier protein] | cytosol | 4.2.1.59, 4.2.1.58, 4.2.1.60, 4.2.1.61 | NP_414722.1 or NP_415474.1 | -
rxn08398_c0: enoyl-[acyl-carrier-protein] reductase (NADH) (n-C18:1) | H+ + NADH + trans-3-cis-11-vacceoyl-[acyl-carrier protein] <=> NAD + Octadecenoyl-ACP | cytosol | 1.3.1.9 | NP_415804.1 | -
rxn08448_c0: fatty-acid-CoA ligase (decanoate transport via vectoral Co-A coupling) | ATP [cytosol] + CoA [cytosol] + H+ [extracellular space] + Decanoate [extracellular space] => PPi [cytosol] + 2 H+ [cytosol] + AMP [cytosol] + Decanoyl-CoA [cytosol] | several | 6.2.1.2, 6.2.1.3 | NP_414579.4 or NP_416319.1 | -
rxn08449_c0: fatty-acid-CoA ligase (dodecanoate transport via vectoral Co-A coupling) | ATP [cytosol] + CoA [cytosol] + H+ [extracellular space] + ddca [extracellular space] => PPi [cytosol] + 2 H+ [cytosol] + AMP [cytosol] + Lauroyl-CoA [cytosol] | several | 6.2.1.2, 6.2.1.3 | NP_414579.4 or NP_416319.1 | -
rxn08450_c0: fatty-acid-CoA ligase (tetradecanoate transport via vectoral Co-A coupling) | ATP [cytosol] + CoA [cytosol] + H+ [extracellular space] + Myristic acid [extracellular space] => PPi [cytosol] + 2 H+ [cytosol] + AMP [cytosol] + Myristoyl-CoA [cytosol] | several | 6.2.1.2, 6.2.1.3 | NP_414579.4 or NP_416319.1 | -
rxn08451_c0: fatty-acid-CoA ligase (tetradecenoate transport via vectoral Co-A coupling) | ATP [cytosol] + CoA [cytosol] + H+ [extracellular space] + tetradecenoate [extracellular space] => PPi [cytosol] + H+ [cytosol] + AMP [cytosol] + Tetradecenoyl-CoA [cytosol] | several | 6.2.1.2, 6.2.1.3 | NP_414579.4 or NP_416319.1 | -
rxn08452_c0: fatty-acid-CoA ligase (hexadecanoate transport via vectoral Co-A coupling) | ATP [cytosol] + CoA [cytosol] + H+ [extracellular space] + Palmitate [extracellular space] => PPi [cytosol] + 2 H+ [cytosol] + AMP [cytosol] + Palmitoyl-CoA [cytosol] | several | 6.2.1.2, 6.2.1.3 | NP_414579.4 or NP_416319.1 | -
rxn08453_c0: fatty-acid-CoA ligase (hexadecenoate transport via vectoral Co-A coupling) | ATP [cytosol] + CoA [cytosol] + H+ [extracellular space] + hexadecenoate [extracellular space] => PPi [cytosol] + H+ [cytosol] + AMP [cytosol] + Hexadecenoyl-CoA [cytosol] | several | 6.2.1.2, 6.2.1.3 | NP_414579.4 or NP_416319.1 | -
rxn08454_c0: fatty-acid-CoA ligase (octadecanoate transport via vectoral Co-A coupling) | ATP [cytosol] + CoA [cytosol] + H+ [extracellular space] + ocdca [extracellular space] => PPi [cytosol] + 2 H+ [cytosol] + AMP [cytosol] + strcoa [cytosol] | several | 6.2.1.2, 6.2.1.3 | NP_414579.4 or NP_416319.1 | -
rxn08455_c0: fatty-acid-CoA ligase (octadecenoate transport via vectoral Co-A coupling) | ATP [cytosol] + CoA [cytosol] + H+ [extracellular space] + octadecenoate [extracellular space] => PPi [cytosol] + H+ [cytosol] + AMP [cytosol] + Octadecenoyl-CoA [cytosol] | several | 6.2.1.2, 6.2.1.3 | NP_414579.4 or NP_416319.1 | -
rxn08456_c0: fatty-acid-CoA ligase (hexanoate transport via vectoral Co-A coupling) | ATP [cytosol] + CoA [cytosol] + H+ [extracellular space] + Hexanoate [extracellular space] => PPi [cytosol] + 2 H+ [cytosol] + AMP [cytosol] + Hexanoyl-CoA [cytosol] | several | 6.2.1.2, 6.2.1.3 | NP_414579.4 or NP_416319.1 | -
rxn08457_c0: fatty-acid-CoA ligase (octanoate transport via vectoral Co-A coupling) | ATP [cytosol] + CoA [cytosol] + H+ [extracellular space] + octanoate [extracellular space] => PPi [cytosol] + 2 H+ [cytosol] + AMP [cytosol] + Octanoyl-CoA [cytosol] | several | 6.2.1.2, 6.2.1.3 | NP_414579.4 or NP_416319.1 | -
rxn09447_c0: fatty-acid--CoA ligase (octadecynoate) | ATP + CoA + octadecynoate => PPi + AMP + Octadecynoyl-CoA | cytosol | 6.2.1.2, 6.2.1.3 | NP_414579.4 or NP_416319.1 | -
rxn09456_c0: fatty-acyl-ACP hydrolase | H2O + Octadecanoyl-ACP => H+ + ACP + ocdca | cytosol | 3.1.2.14 | NP_415027.1 | -
rxn10019_c0: fatty-acid--CoA ligase (Iso-C16:1) | ATP + CoA + Fatty acid (Iso-C16:1) <=> PPi + H+ + AMP + Iso-C16:1 CoA | cytosol | 6.2.1.2, 6.2.1.3 | NP_414579.4 or NP_416319.1 | -
rxn10020_c0: fatty-acid--CoA ligase (anteiso-C17:1) | ATP + CoA + Fatty acid (Anteiso-C17:1) <=> PPi + H+ + AMP + Anteiso-C17:1 CoA | cytosol | 6.2.1.2, 6.2.1.3 | NP_414579.4 or NP_416319.1 | -
rxn10021_c0: fatty-acid--CoA ligase (Iso-C17:1) | ATP + CoA + Fatty acid (Iso-C17:1) <=> PPi + H+ + AMP + Iso-C17:1 CoA | cytosol | 6.2.1.2, 6.2.1.3 | NP_414579.4 or NP_416319.1 | -
rxn10404_c0: fatty-acid--CoA ligase (Iso-C14:0) | ATP + CoA + fa1 => PPi + AMP + Iso-C14:0 CoA | cytosol | 6.2.1.2, 6.2.1.3 | NP_414579.4 or NP_416319.1 | -
rxn10405_c0: fatty-acid--CoA ligase (anteiso-C15:0) | ATP + CoA + fa4 => PPi + AMP + Anteiso-C15:0 CoA | cytosol | 6.2.1.2, 6.2.1.3 | NP_414579.4 or NP_416319.1 | -
rxn10406_c0: fatty-acid--CoA ligase (Iso-C15:0) | ATP + CoA + fa3 => PPi + AMP + Iso-C15:0 CoA | cytosol | 6.2.1.2, 6.2.1.3 | NP_414579.4 or NP_416319.1 | -
rxn10407_c0: fatty-acid--CoA ligase (Iso-C16:0) | ATP + CoA + fa6 => PPi + AMP + Iso-C16:0 CoA | cytosol | 6.2.1.2, 6.2.1.3 | NP_414579.4 or NP_416319.1 | -
rxn10409_c0: fatty-acid--CoA ligase (Iso-C17:0) | ATP + CoA + fa11 => PPi + AMP + Iso-C17:0 CoA | cytosol | 6.2.1.2, 6.2.1.3 | NP_414579.4 or NP_416319.1 | -
rxn12282_c0: acyl coa transferase (c18:1(c9)) | ATP + CoA + Oleate => PPi + H+ + AMP + cis-octadec-9-enoyl-coa | cytosol | 6.2.1.2, 6.2.1.3 | NP_414579.4 or NP_416319.1 | -
rxn13667_c0: b-ketoacyl synthetase (Iso-C14:0) | 12 H+ + 8 NADPH + 4 Malonyl-acyl-carrierprotein- + Iso-C6:0 ACP => 4 H2O + 4 CO2 + 8 NADP + 4 ACP + Iso-C14:0 ACP | cytosol | 2.3.1.41 | NP_415613.1 or NP_416826.1 | -
rxn13668_c0: b-ketoacyl synthetase (Iso-C15:0) | 12 H+ + 8 NADPH + 4 Malonyl-acyl-carrierprotein- + Iso-C7:0 ACP => 4 H2O + 4 CO2 + 8 NADP + 4 ACP + iso-C15:0 ACP | cytosol | 2.3.1.41 | NP_415613.1 or NP_416826.1 | -
rxn13669_c0: b-ketoacyl synthetase (C15:0) | 15 H+ + 10 NADPH + 5 Malonyl-acyl-carrierprotein- + Fatty Acid (n-C5:0 ACP) => 5 H2O + 5 CO2 + 10 NADP + 5 ACP + pentadecanoyl-ACP (n-C15:0ACP) | cytosol | 2.3.1.41 | NP_415613.1 or NP_416826.1 | -
rxn13671_c0: b-ketoacyl synthetase (Iso-C16:0) | 15 H+ + 10 NADPH + 5 Malonyl-acyl-carrierprotein- + Iso-C6:0 ACP => 5 H2O + 5 CO2 + 10 NADP + 5 ACP + Iso-C16:0 ACP | cytosol | 2.3.1.41 | NP_415613.1 or NP_416826.1 | -
rxn13673_c0: b-ketoacyl synthetase (C17:0) | 18 H+ + 12 NADPH + 6 Malonyl-acyl-carrierprotein- + Fatty Acid (n-C5:0 ACP) => 6 H2O + 6 CO2 + 12 NADP + 6 ACP + heptadecanoyl-ACP (n-C17:0ACP) | cytosol | 2.3.1.41 | NP_415613.1 or NP_416826.1 | -
rxn27984_c0: MALONYL-ACPDECARBOX-RXN | H+ + Malonyl-acyl-carrierprotein- => CO2 + Acetyl-ACP | cytosol | 2.3.1.41 | NP_415613.1 or NP_416826.1 | -
rxn05347_c0: Acyl-[acyl-carrier-protein]:malonyl-[acyl-carrier-protein] C-acyltransferase (decarboxylating) | H+ + Malonyl-acyl-carrierprotein- + Acetyl-ACP => CO2 + Acetoacetyl-ACP + ACP | cytosol | 2.3.1.180 | NP_414579.4 or NP_416216.5 or NP_416319.1 or NP_415609.1 or NP_415613.1 or NP_416826.1 | -

Genes: NP_414579.4, NP_416319.1, NP_416216.5, NP_415804.1, NP_414722.1, NP_415474.1, NP_415611.1, NP_415609.1, NP_415613.1, NP_416826.1, NP_415027.1, NP_417926.1